One subsystem of AGORA2 Clostridium botulinum CDC66177, a genome-scale metabolic model of Clostridium botulinum CDC66177, version 2.01: 21 reactions and 33 genes.

- L-homoserine + Succinyl-CoA => CoA + O-Succinyl-L-homoserine in the cytosol. homoserine O-succinyltransferase (EC 2.3.1.46), encoded by 1221327.3.1138.peg.
- Hydrogen sulfide + O-Succinyl-L-homoserine => H+ + L-homocysteine + Succinate in the cytosol. O-succinylhomoserine lyase (H2S), irreversible (EC 4.2.99.9), encoded by B710_RS0103480.
- S-Adenosyl-L-homocysteine + H2O <=> Adenosine + L-homocysteine in the cytosol. Adenosylhomocysteinase (EC 3.3.1.1), encoded by B710_RS0115375 or B710_RS0109010.
- O-Acetyl-L-homoserine + Reduced thioredoxin + thiosulfate(2-) <=> Acetate + H+ + L-homocysteine + Sulfite + Oxidized thioredoxin in the cytosol. O-Acetyl-L-homoserine acetate-lyase (EC 2.5.1.49), encoded by B710_RS0103480.
- O-Acetyl-L-serine + Reduced thioredoxin + thiosulfate(2-) <=> Acetate + L-cysteine + H+ + Sulfite + Oxidized thioredoxin in the cytosol. cysteine synthase (Thiosulfate) (EC 2.5.1.47), encoded by B710_RS0106975 or WP_017353883.1 or B710_RS0113380 or WP_017353623.1.
- L-cysteine + H2O => Hydrogen sulfide + Ammonium + Pyruvate in the cytosol. Cysteine Desulfhydrase (EC 4.4.1.1), encoded by B710_RS0115680 or WP_017353881.1.
- O-Acetyl-L-homoserine + Hydrogen sulfide => Acetate + H+ + L-homocysteine in the cytosol. O-acetylhomoserine (thiol)-lyase (EC 2.5.1.49), encoded by 1221327.3.655.peg.
- L-homocysteine + L-serine => L-cystathionine + H2O in the cytosol. Cystathionine Beta-Synthase (EC 4.2.1.22), encoded by 1221327.3.1312_5.peg or 1221327.3.2570_5.peg or 1221327.3.3018_8.peg.
- L-cystathionine + H2O => 2-Oxobutanoate + L-cysteine + Ammonium in the cytosol. Cystathionine G-Lyase (EC 4.4.1.1), encoded by B710_RS0115680.
- 5-Methyltetrahydrofolate + L-homocysteine => H+ + L-methionine + 5,6,7,8-Tetrahydrofolate in the cytosol. Methionine Synthase (EC 2.1.1.13), encoded by 1221327.3.751.peg.
- ATP + H2O + L-methionine => S-Adenosyl-L-methionine + phosphate + Diphosphate in the cytosol. Methionine Adenosyltransferase (EC 2.5.1.6), encoded by B710_RS0112785.
- S-Adenosyl-L-methionine + DNA cytosine => S-Adenosyl-L-homocysteine + DNA 5-methylcytosine + H+ in the cytosol. S-Adenosyl-L-methionine DNA cytosine-5--methyltransferase, encoded by B710_RS0115675.
- S-Adenosyl-L-homocysteine + H2O <=> Adenine + S-Ribosyl-L-homocysteine in the cytosol. S-adenosylhomocysteine nucleosidase reversible (EC 3.2.2.9), encoded by B710_RS0101255 and B710_RS0101255.
- S-Ribosyl-L-homocysteine => 4,5-dihydroxy-2,3-pentanedione + L-homocysteine in the cytosol. S-ribosylhomocysteine cleavage enzyme (EC 4.4.1.21), encoded by B710_RS0104010 or B710_RS0115685.
- 3 S-Adenosyl-L-methionine <=> 3 5-Methylthioadenosine + 4 H+ + Nicotianamine in the cytosol. S-adenosyl-L-methionine:S-adenosyl-L-methionine 3-amino-3-carboxypropyltransferase, encoded by WP_017353623.1 or WP_017353883.1 or B710_RS0113380 or B710_RS0106975.
- O-Acetyl-L-serine + Hydrogen sulfide => Acetate + L-cysteine + H+ in the cytosol. cysteine synthase (EC 2.5.1.47), encoded by 1221327.3.1312_5.peg or 1221327.3.2570_5.peg or 1221327.3.3018_8.peg.
- 3-mercaptopyruvate + Sulfite => Pyruvate + thiosulfate(2-) in the cytosol. 3-Mercaptopyruvate:Cyanide Sulfurtransferase (EC 2.8.1.2), encoded by B710_RS0111890.
- 3-Mercaptolactate + NAD+ <=> H+ + 3-mercaptopyruvate + NADH in the cytosol. 3-Mercaptolactate:NAD+ Oxidoreductase (EC 1.1.1.27), encoded by B710_RS0101890 or WP_012425035.1 or B710_RS0105380 or WP_017352644.1.
- hydrogen cyanide + 3-mercaptopyruvate => H+ + Pyruvate + thiocyanate in the cytosol. 3-Mercaptopyruvate Sulfurtransferase (EC 2.8.1.2), encoded by B710_RS0111890.
- Acetyl-CoA + L-serine => O-Acetyl-L-serine + CoA in the cytosol. Serine acetyltransferase (EC 2.3.1.30), encoded by 1221327.3.1223_4.peg or 1221327.3.1311_1.peg or 1221327.3.142_3.peg or 1221327.3.1721_4.peg or 1221327.3.2767_4.peg or 1221327.3.474_3.peg.
- L-serine => Ammonium + Pyruvate in the cytosol. L-Serine Ammonia-Lyase Ec:4.3.1.17, encoded by B710_RS0107120 and B710_RS0107115.

Genes: B710_RS0115375, B710_RS0109010, B710_RS0101255, 1221327.3.655.peg, B710_RS0103480, B710_RS0115675, WP_017353623.1, WP_017353883.1, B710_RS0113380, B710_RS0106975, B710_RS0115680, WP_017353881.1, 1221327.3.1312_5.peg, 1221327.3.2570_5.peg, 1221327.3.3018_8.peg, B710_RS0111890, 1221327.3.1138.peg, B710_RS0101890, WP_012425035.1, B710_RS0105380, WP_017352644.1, B710_RS0112785, 1221327.3.751.peg, B710_RS0104010, B710_RS0115685, 1221327.3.1223_4.peg, 1221327.3.1311_1.peg, 1221327.3.142_3.peg, 1221327.3.1721_4.peg, 1221327.3.2767_4.peg, 1221327.3.474_3.peg, B710_RS0107120, B710_RS0107115

Subsystem: Methionine and cysteine metabolism